Parvimonas sp oral taxon 110 str F0139 (ModelSEED/AGORA2_models), a genome-scale metabolic model of Parvimonas sp. oral taxon 110: subsystems with one or two reactions
The model file names no subsystems; reactions are grouped by the subsystem or pathway that their identifiers have in BiGG, VMH, KEGG or MetaCyc, so a group may be only a fragment of its pathway.

1. 5aizc decarboxylase, EC 4.1.1.21
   5-amino-1-(5-phospho-D-ribosyl)imidazole-4-carboxylate + H+ -> 5-amino-1-(5-phospho-D-ribosyl)imidazole + CO2  (cytoplasm)
   Genes: (unknown gene and HMPREF9126_RS01595) or HMPREF9126_RS01595
2. Xanthine phosphoribosyltransferase, reversible, EC 2.4.2.22, 2.4.2.8
   Diphosphate + Xanthosine 5-phosphate <-> 5-Phospho-alpha-D-ribose 1-diphosphate + Xanthine  (cytoplasm)
   Genes: HMPREF9126_RS01055 or HMPREF9126_RS02715
Subsystem: Purine catabolism

1. 4-Aminobutyraldehyde:nad[c]+ oxidoreductase, EC 1.2.1.3
   4-Aminobutanal + H2O + NADP+ <-> 4-Aminobutanoate + 2 H+ + NADPH  (cytoplasm)
   Genes: HMPREF9126_RS04425
2. Beta-Aminopropion Aldehyde:NAD+ Oxidoreductase
   beta-Aminopropion aldehyde + H2O + NAD+ -> beta-alanine + 2 H+ + NADH  (cytoplasm)
   Genes: HMPREF9126_RS04425
Subsystem: beta-Alanine metabolism

1. acetoin dehydrogenase complex, EC 2.3.1.190
   (R)-Acetoin + CoA + NAD+ <-> Acetaldehyde + Acetyl-CoA + H+ + NADH  (cytoplasm)
   Genes: HMPREF9126_RS02445 and HMPREF9126_RS02450 and HMPREF9126_RS02440 and HMPREF9126_RS02455
Subsystem: Butanoate metabolism

1. Adenosyl cobinamide kinase (GTP), EC 2.7.1.156
   Adenosyl cobinamide + GTP -> Adenosyl cobinamide phosphate + GDP + H+  (cytoplasm)
Subsystem: Vitamin B12 metabolism

1. S-adenosylhomocysteine nucleosidase reversible, EC 3.2.2.9
   S-Adenosyl-L-homocysteine + H2O <-> Adenine + S-Ribosyl-L-homocysteine  (cytoplasm)
   Genes: HMPREF9126_RS07125 and HMPREF9126_RS07125
2. L-methionine-S-oxide reductase, reversible, EC 1.8.4.13, 1.8.4.14
   L-Methionine Sulfoxide + Reduced thioredoxin <-> H2O + L-methionine + Oxidized thioredoxin  (cytoplasm)
   Genes: HMPREF9126_RS03170
Subsystem: Methionine and cysteine metabolism

1. S-adenosylmethione:2-demthylmenaquinone methyltransferase (menaquinone 7), reversed, EC 2.1.1.163
   S-Adenosyl-L-homocysteine + H+ + Menaquinone 7 -> 2-Demethylmenaquinone 7 + S-Adenosyl-L-methionine  (cytoplasm)
Subsystem: Ubiquinone and other terpenoid-quinone biosynthesis

1. S-adenosylmethione:2-demthylmenaquinone methyltransferase (menaquinone 8)
   2-Demethylmenaquinone 8 + S-Adenosyl-L-methionine -> S-Adenosyl-L-homocysteine + H+ + Menaquinone 8  (cytoplasm)
Subsystem: Ubiquinone Biosynthesis

1. Alanyl Aminopeptidase (Cys-Gly), EC 3.4.11.1, 3.4.11.2, 3.4.11.23, 3.4.13.-, 3.4.13.18
   L-cysteinylglycine + H2O -> L-cysteine + Glycine  (cytoplasm)
   Genes: HMPREF9126_RS00965 or HMPREF9126_RS02570 or HMPREF9126_RS03195 or HMPREF9126_RS04120
2. 3, 5-Bisphosphate Nucleotidase, EC 3.1.3.7, 3.1.3.97
   H2O + adenosine 3,5-bismonophosphate(4-) -> AMP + phosphate  (cytoplasm)
Subsystem: Cysteine Metabolism

1. ATP synthase (four protons for one ATP), EC 3.6.3.14
   ADP [cytoplasm] + 4 H+ [extracellular] + phosphate [cytoplasm] -> ATP [cytoplasm] + H2O [cytoplasm] + 3 H+ [cytoplasm]
Subsystem: Respiration

1. biotin-carboxyl-carrier-protein:carbon-dioxide ligase (ADP-forming)
   Holocarboxylase (biotin covalent bound to Lys residue of apoC) + ATP + Bicarbonate -> ADP + Carboxybiotin-carboxyl-carrier protein + H+ + phosphate  (cytoplasm)
   Genes: HMPREF9126_RS05615 and HMPREF9126_RS05620 and HMPREF9126_RS05565 and unknown gene
Subsystem: Biotin metabolism

1. Carbamate kinase, EC 2.7.2.2
   ATP + CO2 + Ammonium <-> ADP + Carbamoyl phosphate + 2 H+  (cytoplasm)
   Genes: HMPREF9126_RS04855
2. Carboxylic Acid Dissociation, EC 4.2.1.1
   CO2 + H2O <-> H+ + Bicarbonate  (cytoplasm)
Subsystem: Nitrogen metabolism

1. cytochrome oxidase bd (ubiquinol-8: 2 protons), EC 1.10.3.14
   2 H+ [cytoplasm] + 0.5 O2 [cytoplasm] + Ubiquinol-8 [cytoplasm] -> H2O [cytoplasm] + 2 H+ [extracellular] + Ubiquinone-8 [cytoplasm]
   Genes: HMPREF9126_RS04550 and unknown genes and HMPREF9126_RS04515 and unknown gene
2. fumarate reductase, EC 1.3.99.1
   Fumarate + Ubiquinol-8 -> Ubiquinone-8 + Succinate  (cytoplasm)
Subsystem: Oxidative Phosphorylation

1. N-acetyl-L,L-diaminopimelate deacetylase, EC 3.5.1.47
   H2O + N6-Acetyl-LL-2,6-diaminoheptanedioate <-> LL-2,6-Diaminoheptanedioate + Acetate  (cytoplasm)
   Genes: HMPREF9126_RS05820
Subsystem: Lysine biosynthesis

1. DCMP Deaminase, EC 3.5.4.12
   dCMP + H2O + H+ <-> dUMP + Ammonium  (cytoplasm)
   Genes: HMPREF9126_RS02880
2. uridine kinase (ITP:Uridine), EC 2.7.1.48
   ITP(3-) + Uridine -> H+ + IDP(3-) + UMP  (cytoplasm)
   Genes: HMPREF9126_RS05060
Subsystem: Pyrimidine metabolism

1. Cytidine Deaminase (Gemcitabine)
   Gemcitabine + H2O + H+ -> 2,2-Difluorodeoxyuridine + Ammonium  (cytoplasm)
   Genes: 767100.3.334.peg
Subsystem: Drug metabolism

1. 1,4-dihydroxy-2-naphthoate polyprenyltransferase, EC 2.5.1.74
   2-Demethylmenaquinone 7 + CO2 + NADH + Diphosphate -> 1,4-Dihydroxy-2-naphthoate + all-trans-Heptaprenyl diphosphate + NAD+  (cytoplasm)
Subsystem: Coenzymes and prosthetic groups

1. dihydropteroate synthase, EC 2.5.1.15
   2-Amino-4-hydroxy-6-hydroxymethyl-7,8-dihydropteridine + 4-Aminobenzoate -> Dihydropteroate + H2O  (cytoplasm)
   Genes: HMPREF9126_RS03190
Subsystem: Folate biosynthesis

1. Ferroxidase, EC 1.16.3.1
   4 Fe2+ + 4 H+ + O2 -> 4 Fe3+ + 2 H2O  (cytoplasm)
   Genes: HMPREF9126_RS04310
Subsystem: Porphyrin and chlorophyll metabolism

1. fumarate reductase, EC 1.3.99.1
   2-Demethylmenaquinol 8 + Fumarate -> 2-Demethylmenaquinone 8 + Succinate  (cytoplasm)
2. Fumarase, EC 4.2.1.2
   Fumarate + H2O <-> L-malate  (cytoplasm)
   Genes: HMPREF9126_RS07065
Subsystem: Citric Acid Cycle

1. Farnesyltranstransferase, EC 2.5.1.29
   Farnesyl diphosphate + Isopentenyl diphosphate -> 2-trans,6-trans,10-trans-geranylgeranyl diphosphate(3-) + Diphosphate  (cytoplasm)
   Genes: HMPREF9126_RS01120
Subsystem: Cholesterol metabolism

1. Farnesyltranstransferase (Trans, Trans, Cis-Geranylgeranyl Diphosphate-Generating), EC 2.5.1.-
   Farnesyl diphosphate + Isopentenyl diphosphate -> Diphosphate + trans,trans,cis-Geranylgeranyl diphosphate  (cytoplasm)
   Genes: HMPREF9126_RS02265
Subsystem: N-Glycan biosynthesis

1. glycerol-3-phosphate cytidylyltransferase, EC 2.7.7.39
   CTP + Glycerol 3-phosphate + H+ -> CDPglycerol + Diphosphate  (cytoplasm)
2. trans-hexaprenyltranstransferase, EC 2.5.1.30
   all-trans-Hexaprenyl diphosphate + Isopentenyl diphosphate -> all-trans-Heptaprenyl diphosphate + Diphosphate  (cytoplasm)
   Genes: unknown gene and HMPREF9126_RS01120
Subsystem: Teichoic acid biosynthesis

1. UTP-Glucose-1-Phosphate Uridylyltransferase, EC 2.7.7.9
   D-Glucose 1-phosphate + H+ + UTP <-> Diphosphate + UDPglucose  (cytoplasm)
   Genes: HMPREF9126_RS06430
Subsystem: Galactose metabolism

1. phosphoribosylglycinamide synthetase, EC 6.3.4.13
   ATP + Glycine + 5-Phospho-beta-D-ribosylamine -> ADP + N1-(5-Phospho-D-ribosyl)glycinamide + H+ + phosphate  (cytoplasm)
   Genes: HMPREF9126_RS06375 or HMPREF9126_RS01560
2. phosphoribosylglycinamide formyltransferase, irreversible, EC 2.1.2.2
   10-Formyltetrahydrofolate + N1-(5-Phospho-D-ribosyl)glycinamide -> N2-Formyl-N1-(5-phospho-D-ribosyl)glycinamide + H+ + 5,6,7,8-Tetrahydrofolate  (cytoplasm)
   Genes: HMPREF9126_RS01570
Subsystem: Purine synthesis

1. glycine-cleavage complex, EC 1.4.4.2
   Glycine + H+ + Lipoylprotein -> S-Aminomethyldihydrolipoylprotein + CO2  (cytoplasm)
   Genes: HMPREF9126_RS05955 or HMPREF9126_RS05950
Subsystem: Glycine, serine and threonine metabolism

1. glycine cleavage complex, EC 2.1.2.10
   S-Aminomethyldihydrolipoylprotein + 5,6,7,8-Tetrahydrofolate -> Dihydrolipolprotein + 5,10-Methylenetetrahydrofolate + Ammonium  (cytoplasm)
   Genes: HMPREF9126_RS05945 and HMPREF9126_RS03920
Subsystem: One carbon pool by folate

1. Gamma-glutamyltransferase, EC 2.3.2.2
   L-cysteinylglycine + L-glutamate -> Reduced glutathione + H2O  (cytoplasm)
Subsystem: Glutathione metabolism

1. Glutamine Synthetase, EC 6.3.1.2
   ATP + L-glutamate + Ammonium -> ADP + L-glutamine + H+ + phosphate  (cytoplasm)
   Genes: HMPREF9126_RS00515
Subsystem: Glutamate metabolism

1. 4-aminobutyrate/glutamate antiport
   4-Aminobutanoate [cytoplasm] + L-glutamate [extracellular] <-> 4-Aminobutanoate [extracellular] + L-glutamate [cytoplasm]
   Genes: HMPREF9126_RS05750
Subsystem: Putative Transporters

1. Glyoxylate Oxidase
   glyoxylate + H2O + NAD+ -> 2 H+ + NADH + oxalate(2-)  (cytoplasm)
   Genes: HMPREF9126_RS04425
Subsystem: Glyoxylate and dicarboxylate metabolism

1. Hydrolysis of Glycylphenylalanine, EC 3.4.11.2
   Glycylphenylalanine + H2O <-> Glycine + L-phenylalanine  (cytoplasm)
   Genes: HMPREF9126_RS00965 or HMPREF9126_RS02570 or HMPREF9126_RS04120 or HMPREF9126_RS03195
Subsystem: Alternate Carbon and Nitrogen source, Dipeptide Metabolism

1. Imidazole Acetaldeyde Dehydrogenase, EC 1.2.1.3
   H2O + imidazole-4-acetaldehyde + NAD+ -> 2 H+ + imidazol-4-ylacetate + NADH  (cytoplasm)
   Genes: HMPREF9126_RS04425
2. Phosphoribosylpyrophosphate Synthetase, EC 2.7.6.1
   ATP + alpha-D-Ribose 5-phosphate <-> AMP + H+ + 5-Phospho-alpha-D-ribose 1-diphosphate  (cytoplasm)
   Genes: HMPREF9126_RS00625
Subsystem: Histidine metabolism

1. L-2-Amino-6-oxopimelate conversion to 2,3,4,5-Tetrahydrodipicolinate (spontaneous)
   L-2-Amino-6-oxopimelate -> H2O + H+ + 2,3,4,5-Tetrahydrodipicolinate  (cytoplasm)
Subsystem: Lysine metabolism

1. Malic Enzyme (NADP), EC 1.1.1.40
   L-malate + NADP+ -> CO2 + NADPH + Pyruvate  (cytoplasm)
   Genes: HMPREF9126_RS05815
2. Inorganic Diphosphatase, EC 3.6.1.1
   H2O + Diphosphate -> H+ + 2 phosphate  (cytoplasm)
Subsystem: Anaplerotic Reactions

1. NADH dehydrogenase (ubiquinone-8 & 3.5 protons), EC 1.6.5.3
   4.5 H+ [cytoplasm] + NADH [cytoplasm] + Ubiquinone-8 [cytoplasm] -> 3.5 H+ [extracellular] + NAD+ [cytoplasm] + Ubiquinol-8 [cytoplasm]
   Genes: unknown genes and HMPREF9126_RS01665 and unknown genes
Subsystem: Oxidoreduction of electron transfer metabolites

1. NAD kinase (dTTP), EC 2.7.1.23
   dTTP + NAD+ -> dTDP + H+ + NADP+  (cytoplasm)
   Genes: HMPREF9126_RS03630
Subsystem: Nucleotides and nucleic acids

1. NAPRTase, EC 2.4.2.11
   H+ + Nicotinate + 5-Phospho-alpha-D-ribose 1-diphosphate -> Nicotinate D-ribonucleotide + Diphosphate  (cytoplasm)
Subsystem: Nicotinate and nicotinamide metabolism

1. Purine-Nucleoside Phosphorylase, EC 2.4.2.-, 2.4.2.1
   phosphate + N-Ribosylnicotinamide <-> H+ + Nicotinamide + alpha-D-Ribose 1-phosphate  (cytoplasm)
   Genes: HMPREF9126_RS03180
2. nucleotide phosphatase, EC 2.4.2.1
   H+ + Nicotinate + alpha-D-Ribose 1-phosphate <-> Nicotinate D-ribonucleoside + phosphate  (cytoplasm)
   Genes: HMPREF9126_RS03180
Subsystem: NAD Metabolism

1. 2-oxoisovalerate dehydrogenase (acylating; 4-methyl-2-oxopentaoate), EC 1.2.1.25
   4-methyl-2-oxopentanoate + CoA + NAD+ <-> CO2 + Isovaleryl-CoA + NADH  (cytoplasm)
2. 2-oxoisovalerate dehydrogenase (acylating; 3-methyl-2-oxopentanoate), EC 1.2.1.25
   3-methyl-2-oxopentanoate + CoA + NAD+ -> 2-methylbutanoyl-CoA(4-) + CO2 + NADH  (cytoplasm)
Subsystem: Valine, leucine and isoleucine degradation

1. phospho-N-acetylmuramoyl-pentapeptide-transferase (gamma-glutamate), EC 2.7.8.13
   UDP-N-acetylmuramoyl-L-alanyl-gamma-D-glutamyl-L-lysyl-D-alanyl-D-alanine + Undecaprenyl phosphate -> Undecaprenyl-diphospho-N-acetylmuramoyl-L-alanyl-gamma-D-glutamyl-L-lysyl-D-alanyl-D-alanine + UMP  (cytoplasm)
   Genes: HMPREF9126_RS03840
Subsystem: Peptidoglycan Metabolism

1. pyruvate dehydrogenase (dihydrolipoamide) reversible, EC 2.3.1.12
   S-Acetyldihydrolipoamide + CoA <-> Acetyl-CoA + dihydrolipoamide  (cytoplasm)
   Genes: HMPREF9126_RS02445
Subsystem: Gluconeogenesis

1. Pyridoxine 5-Phosphate Oxidase, EC 1.4.3.5
   O2 + Pyridoxine 5-phosphate -> Hydrogen peroxide + Pyridoxal 5-phosphate  (cytoplasm)
   Genes: HMPREF9126_RS03625
2. Pyridoxamine 5-Phosphate Oxidase, EC 1.4.3.5
   H2O + O2 + Pyridoxamine 5-phosphate -> Hydrogen peroxide + Ammonium + Pyridoxal 5-phosphate  (cytoplasm)
   Genes: HMPREF9126_RS03625
Subsystem: Vitamin B6 metabolism

1. Pyridoxine biosynthesis glutamine amidotransferase, EC 2.4.2.-
   Glyceraldehyde 3-phosphate + L-glutamine + D-ribulose 5-phosphate(2-) -> L-glutamate + 3 H2O + H+ + phosphate + Pyridoxal 5-phosphate  (cytoplasm)
   Genes: HMPREF9126_RS02635
Subsystem: Amino Acid Metabolism

1. Pyruvate,phosphate dikinase., EC 2.7.9.1
   ATP + phosphate + Pyruvate -> AMP + H+ + Phosphoenolpyruvate + Diphosphate  (cytoplasm)
   Genes: HMPREF9126_RS04675
Subsystem: Central Metabolism

1. Phosphopantothenate-Cysteine Ligase, EC 6.3.2.-, 6.3.2.5
   D-4-Phosphopantothenate + ATP + L-cysteine -> N-((R)-4-Phosphopantothenoyl)-L-cysteine + AMP + H+ + Diphosphate  (cytoplasm)
   Genes: HMPREF9126_RS03350
Subsystem: CoA Biosynthesis

1. Phosphopantetheine Adenylyltransferase (Ec 2.7.7.3)
   ATP + H+ + Pantetheine 4-phosphate -> Dephospho-CoA + Diphosphate  (cytoplasm)
   Genes: HMPREF9126_RS01530
Subsystem: COA SYNTHESIS

1. RE1944, EC 2.3.1.65
   ATP + Lipoate <-> lipoyl-AMP(1-) + Diphosphate  (cytoplasm)
   Genes: HMPREF9126_RS06045 or HMPREF9126_RS02435
Subsystem: LIPOATE METABOLISM

1. D sorbitol transport via PEPPyr PTS
   Phosphoenolpyruvate [cytoplasm] + D-glucitol [extracellular] -> Pyruvate [cytoplasm] + D-Sorbitol 6-phosphate [cytoplasm]
   Genes: unknown genes and HMPREF9126_RS02835
Subsystem: PEP-dependent transporter

1. Selenophosphate Synthase, EC 2.7.9.3
   ATP + H2O + Selenide -> AMP + phosphate + Selenophosphate  (cytoplasm)
   Genes: HMPREF9126_RS01355
Subsystem: Selenoamino acid metabolism

1. Superoxide Dismutase, EC 1.15.1.1
   2 H+ + 2 superoxide -> Hydrogen peroxide + O2  (cytoplasm)
   Genes: HMPREF9126_RS02620
Subsystem: ROS Detoxification

1. Succinate transport via diffusion
   Succinate [cytoplasm] <-> Succinate [extracellular]
Subsystem: Transport of unknown mechanism

1. Thiamin Pyrophosphokinase (Ec 2.7.6.2)
   ATP + Thiamin -> AMP + H+ + Thiamine diphosphate  (cytoplasm)
Subsystem: Thiamine metabolism

1. Thioredoxin reductase (EC 1.8.1.9)
   H+ + NADPH + Oxidized thioredoxin <-> NADP+ + Reduced thioredoxin  (cytoplasm)
   Genes: HMPREF9126_RS01000
Subsystem: Sulfur metabolism

1. beta-1,4-N-acetylmannosaminyltransferase, EC 2.4.1.187
   UDP-N-acetyl-D-mannosamine + Undecaprenyl diphospho N-acetyl-glucosamine <-> N-Acetyl-beta-D-mannosaminyl-1,4-N-acetyl-D- glucosaminyldiphosphoundecaprenol + H+ + UDP  (cytoplasm)
2. UDP-N-acetylglucosamine 1-carboxyvinyltransferase (EC 2.5.1.7)
   Phosphoenolpyruvate + UDP-N-acetyl-alpha-D-glucosamine(2-) <-> phosphate + UDP-N-acetyl-3-O-(1-carboxyvinyl)-D-glucosamine  (cytoplasm)
   Genes: HMPREF9126_RS02420
Subsystem: Aminosugar metabolism

1. UDP-N-Acetylglucosamine 4-Epimerase, EC 5.1.3.7
   UDP-N-acetyl-alpha-D-glucosamine(2-) <-> UDP-N-acetyl-D-galactosamine(2-)  (cytoplasm)
   Genes: HMPREF9126_RS03945
Subsystem: Aminosugars metabolism

1. P1,P4-Bis(5-nucleosyl)-tetraphosphate nucleotidohydrolase, EC 3.6.1.17
   H2O + P1,P4-Bis(5-uridyl) tetraphosphate; UppppU <-> 2 H+ + UMP + UTP  (cytoplasm)
   Genes: HMPREF9126_RS04700
Subsystem: Pyrimidine catabolism